Cardiolipin Biosynthesis CL(i-14:0/a-15:0/i-19:0/a-17:0)[rac] (SMP0418305)

Organism: Mus musculus
Category: Metabolite Pathway / Metabolic

Summary:
Cardiolipin (CL) is an important component of the inner mitochondrial membrane where it constitutes about 20% of the total lipid composition. It is essential for the optimal function of numerous enzymes that are involved in mitochondrial energy metabolism (Wikipedia). Cardiolipin biosynthesis occurs mainly in the mitochondria, but there also exists an alternative synthesis route for CDP-diacylglycerol that takes place in the endoplasmic reticulum. This second route may supplement this pathway. All membrane-localized enzymes are coloured dark green in the image. First, dihydroxyacetone phosphate (or glycerone phosphate) from glycolysis is used by the cytosolic enzyme glycerol-3-phosphate dehydrogenase [NAD(+)] to synthesize sn-glycerol 3-phosphate. Second, the mitochondrial outer membrane enzyme glycerol-3-phosphate acyltransferase esterifies an acyl-group to the sn-1 position of sn-glycerol 3-phosphate to form 1-acyl-sn-glycerol 3-phosphate (lysophosphatidic acid or LPA). Third, the enzyme 1-acyl-sn-glycerol-3-phosphate acyltransferase converts LPA into phosphatidic acid (PA or 1,2-diacyl-sn-glycerol 3-phosphate) by esterifying an acyl-group to the sn-2 position of the glycerol backbone. PA is then transferred to the inner mitochondrial membrane to continue cardiolipin synthesis. Fourth, magnesium-dependent phosphatidate cytidylyltransferase catalyzes the conversion of PA into CDP-diacylglycerol. Fifth, CDP-diacylglycerol--glycerol-3-phosphate 3-phosphatidyltransferase synthesizes phosphatidylglycerophosphate (PGP). Sixth, phosphatidylglycerophosphatase and protein-tyrosine phosphatase dephosphorylates PGP to form phosphatidylglycerol (PG). Last, cardiolipin synthase catalyzes the synthesis of cardiolipin by transferring a phosphatidyl group from a second CDP-diacylglycerol to PG. It requires a divalent metal cation cofactor.

References:
PMID 3027100, PMID 3755721, PMID 3015943, PMID 1721057, PMID 16682971, PMID 16141072